# Pantothenate and CoA biosynthesis - Burkholderia cenocepacia DWS 37E-2
KEGG pathway bcew00770
Organism: Burkholderia cenocepacia DWS 37E-2 (Prokaryotes > Bacteria > Betaproteobacteria > Burkholderia)
Genes are placed on KEGG's reference pathway by orthology. The organism may not use every step.
Class: Metabolism > Metabolism of cofactors and vitamins

[Pantothenate biosynthesis, valine/L-aspartate => pantothenate (module M00119, complete in this genome)]
Step 1: L-Valine <=> 3-Methyl-2-oxobutanoic acid. L-Valine + 2-Oxoglutarate <=> 3-Methyl-2-oxobutanoic acid + L-Glutamate (R01214, EC 2.6.1.42). Catalysed by branched-chain amino acid aminotransferase: ilvE (DM40_262).
Step 2: 3-Methyl-2-oxobutanoic acid => 2-Dehydropantoate. 5,10-Methylenetetrahydrofolate + 3-Methyl-2-oxobutanoic acid + H2O <=> Tetrahydrofolate + 2-Dehydropantoate (R01226, EC 2.1.2.11). Catalysed by 3-methyl-2-oxobutanoate hydroxymethyltransferase: panB (DM40_1445).
Step 3: 2-Dehydropantoate <=> (R)-Pantoate. (R)-Pantoate + NADP+ <=> 2-Dehydropantoate + NADPH + H+ (R02472, EC 1.1.1.169). Catalysed by 2-dehydropantoate 2-reductase: DM40_215, DM40_2529, DM40_3382, DM40_4789, DM40_5277, DM40_5720.
Step 4: New starting compound: L-Aspartate => beta-Alanine. L-Aspartate <=> beta-Alanine + CO2 (R00489, EC 4.1.1.11). Catalysed by aspartate 1-decarboxylase: panD (DM40_79).
Step 5: (R)-Pantoate + beta-Alanine => Pantothenate. ATP + (R)-Pantoate + beta-Alanine <=> AMP + Diphosphate + Pantothenate (R02473, EC 6.3.2.1). Catalysed by pantoate--beta-alanine ligase: panC (DM40_78).

[Coenzyme A biosynthesis, pantothenate => CoA (module M00120, complete in this genome)]
Step 1: Pantothenate => D-4'-Phosphopantothenate. ATP + Pantothenate <=> ADP + D-4'-Phosphopantothenate (R03018, EC 2.7.1.33). Catalysed by type III pantothenate kinase: coaX (DM40_505).
Step 2: D-4'-Phosphopantothenate => (R)-4'-Phosphopantothenoyl-L-cysteine. CTP + D-4'-Phosphopantothenate + L-Cysteine <=> CMP + Diphosphate + (R)-4'-Phosphopantothenoyl-L-cysteine (R04231, EC 6.3.2.5). Catalysed by phosphopantothenoylcysteine decarboxylase / phosphopantothenate---cysteine ligase: coaBC (DM40_150).
Step 3: (R)-4'-Phosphopantothenoyl-L-cysteine => Pantetheine 4'-phosphate. (R)-4'-Phosphopantothenoyl-L-cysteine <=> Pantetheine 4'-phosphate + CO2 (R03269, EC 4.1.1.36). Catalysed by phosphopantothenoylcysteine decarboxylase / phosphopantothenate---cysteine ligase: coaBC.
Step 4: Pantetheine 4'-phosphate <=> Dephospho-CoA. ATP + Pantetheine 4'-phosphate <=> Diphosphate + Dephospho-CoA (R03035, EC 2.7.7.3). Catalysed by pantetheine-phosphate adenylyltransferase: coaD (DM40_409).
Step 5: Dephospho-CoA => CoA. ATP + Dephospho-CoA <=> ADP + CoA (R00130, EC 2.7.1.24). Catalysed by dephospho-CoA kinase: coaE (DM40_1281).

[Pyrimidine degradation, uracil => beta-alanine, thymine => 3-aminoisobutanoate (module M00046, complete in this genome)]
Step 1: Uracil <=> 5,6-Dihydrouracil. 5,6-Dihydrouracil + NAD+ <=> Uracil + NADH + H+ (R00977, EC 1.3.1.1). Catalysed by dihydropyrimidine dehydrogenase (NAD+) subunit PreT: DM40_5428; dihydropyrimidine dehydrogenase (NAD+) subunit PreA: DM40_5427.
Step 2: 5,6-Dihydrouracil => 3-Ureidopropionate. 5,6-Dihydrouracil + H2O <=> 3-Ureidopropionate (R02269, EC 3.5.2.2). Catalysed by dihydropyrimidinase: hydA (DM40_5425).
Step 3: 3-Ureidopropionate => beta-Alanine. 3-Ureidopropionate + H2O <=> beta-Alanine + CO2 + Ammonia (R00905, EC 3.5.1.6). Catalysed by beta-ureidopropionase / N-carbamoyl-L-amino-acid hydrolase: DM40_1907, DM40_4140, DM40_5429.
Step 4: New starting compound: Thymine => (R)-5,6-Dihydrothymine. (R)-5,6-Dihydrothymine + NAD+ <=> Thymine + NADH + H+ (R11026, EC 1.3.1.1). Catalysed by dihydropyrimidine dehydrogenase (NAD+) subunit PreT: DM40_5428; dihydropyrimidine dehydrogenase (NAD+) subunit PreA: DM40_5427.
Step 5: (R)-5,6-Dihydrothymine => (R)-3-Ureidoisobutyrate. (R)-5,6-Dihydrothymine + H2O <=> (R)-3-Ureidoisobutyrate (R03055, EC 3.5.2.2). Catalysed by dihydropyrimidinase: hydA.
Step 6: (R)-3-Ureidoisobutyrate => (R)-3-Amino-2-methylpropanoate. (R)-3-Ureidoisobutyrate + H2O <=> (R)-3-Amino-2-methylpropanoate + CO2 + Ammonia (R04666, EC 3.5.1.6). Catalysed by beta-ureidopropionase / N-carbamoyl-L-amino-acid hydrolase: DM40_1907, DM40_4140, DM40_5429.

[Further reactions]
  3-Aminopropanal => beta-Alanine. 3-Aminopropanal + NAD+ + H2O <=> beta-Alanine + NADH + H+ (R00904, EC 1.2.1.3). Catalysed by aldehyde dehydrogenase (NAD+): DM40_2368, DM40_4056, DM40_52, DM40_5489, DM40_5510, DM40_5514, DM40_5583, DM40_5815.
  CoA + Apo-[acyl-carrier protein] => Acyl-carrier protein + Adenosine 3',5'-bisphosphate. CoA + Apo-[acyl-carrier protein] <=> Adenosine 3',5'-bisphosphate + Acyl-carrier protein (R01625, EC 2.7.8.7, 2.7.8.-). Catalysed by holo-[acyl-carrier protein] synthase: acpS (DM40_1800); 4'-phosphopantetheinyl transferase: DM40_2818.
  Pyruvate => (S)-2-Acetolactate. (S)-2-Acetolactate + CO2 <=> 2 Pyruvate (R00226, EC 2.2.1.6). Catalysed by acetolactate synthase I/II/III large subunit: ilvB (DM40_2915), DM40_3789, DM40_4674, DM40_913; acetolactate synthase I/III small subunit: ilvN (DM40_2914).
  (S)-2-Acetolactate => (R)-2,3-Dihydroxy-3-methylbutanoate. (R)-2,3-Dihydroxy-3-methylbutanoate + NADP+ <=> (S)-2-Acetolactate + NADPH + H+ (R04439, EC 1.1.1.86). Catalysed by ketol-acid reductoisomerase: ilvC (DM40_2913).
  (R)-2,3-Dihydroxy-3-methylbutanoate => 3-Methyl-2-oxobutanoic acid. (R)-2,3-Dihydroxy-3-methylbutanoate <=> 3-Methyl-2-oxobutanoic acid + H2O (R04441, EC 4.2.1.9). Catalysed by dihydroxy-acid dehydratase: ilvD (DM40_100), ilvD (DM40_4174).
  Pantetheine => Pantetheine 4'-phosphate. ATP + Pantetheine <=> ADP + Pantetheine 4'-phosphate (R02971, EC 2.7.1.33). Catalysed by type III pantothenate kinase: coaX.
  N-((R)-Pantothenoyl)-L-cysteine => (R)-4'-Phosphopantothenoyl-L-cysteine. ATP + N-((R)-Pantothenoyl)-L-cysteine <=> ADP + (R)-4'-Phosphopantothenoyl-L-cysteine (R04391, EC 2.7.1.33). Catalysed by type III pantothenate kinase: coaX.

[Compounds on the reference map, across all species]
CoA; Pyruvate; L-Aspartate; Adenosine 3',5'-bisphosphate; L-Cysteine; beta-Alanine; Uracil; 3-Methyl-2-oxobutanoic acid; L-Valine; Acyl-carrier protein; 5,6-Dihydrouracil; (R)-Pantoate; Spermine; Pantetheine; Pantothenate; Dephospho-CoA; 2-Dehydropantoate; (R)-4-Dehydropantoate; (R)-3,3-Dimethylmalate; Pantetheine 4'-phosphate; 3-Ureidopropionate; D-4'-Phosphopantothenate; Apo-[acyl-carrier protein]; N-((R)-Pantothenoyl)-L-cysteine; (R)-2,3-Dihydroxy-3-methylbutanoate; (R)-4'-Phosphopantothenoyl-L-cysteine; 3-Aminopropanal; Pantothenol; (S)-2-Acetolactate; (R)-4-Phosphopantoate

[Modules complete in this genome]
  Valine/isoleucine biosynthesis, pyruvate => valine / 2-oxobutanoate => isoleucine (M00019)
  Pyrimidine degradation, uracil => beta-alanine, thymine => 3-aminoisobutanoate (M00046)
  Pantothenate biosynthesis, valine/L-aspartate => pantothenate (M00119)
  Coenzyme A biosynthesis, pantothenate => CoA (M00120)

[Related pathways]
  Glycolysis / Gluconeogenesis; Pyrimidine metabolism; Alanine, aspartate and glutamate metabolism; Cysteine and methionine metabolism; Arginine and proline metabolism; beta-Alanine metabolism; Propanoate metabolism
